# Cysteine and methionine metabolism - Mycobacterium tuberculosis variant bovis AF2122/97
KEGG pathway mbo00270
Organism: Mycobacterium tuberculosis variant bovis AF2122/97 (Prokaryotes > Bacteria > Actinomycetota > Mycobacterium)
Derived from the reference map by orthology, which does not show that the pathway is active here.
Class: Metabolism > Amino acid metabolism

Methionine biosynthesis, aspartate => homoserine => methionine (module M00017, complete in this genome)
1. L-Aspartate => 4-Phospho-L-aspartate. ATP + L-Aspartate <=> ADP + 4-Phospho-L-aspartate (R00480, EC 2.7.2.4). Catalysed by aspartate kinase: ask (BQ2027_MB3736C).
2. 4-Phospho-L-aspartate => L-Aspartate 4-semialdehyde. L-Aspartate 4-semialdehyde + Orthophosphate + NADP+ <=> 4-Phospho-L-aspartate + NADPH + H+ (R02291, EC 1.2.1.11). Catalysed by aspartate-semialdehyde dehydrogenase: asd (BQ2027_MB3735C).
3. L-Aspartate 4-semialdehyde <=> L-Homoserine. L-Homoserine + NAD+ <=> L-Aspartate 4-semialdehyde + NADH + H+ (R01773, EC 1.1.1.3). Catalysed by homoserine dehydrogenase: thrA (BQ2027_MB1326). Alternatively: L-Homoserine + NADP+ <=> L-Aspartate 4-semialdehyde + NADPH + H+ (R01775, EC 1.1.1.3). Catalysed by homoserine dehydrogenase: thrA.
4. L-Homoserine <=> O-Succinyl-L-homoserine. Succinyl-CoA + L-Homoserine <=> CoA + O-Succinyl-L-homoserine (R01777, EC 2.3.1.46). Catalysed by homoserine O-acetyltransferase/O-succinyltransferase: metA (BQ2027_MB3373).
5. O-Succinyl-L-homoserine => L-Cystathionine. O-Succinyl-L-homoserine + L-Cysteine <=> L-Cystathionine + Succinate (R03260, EC 2.5.1.48). Catalysed by cystathionine gamma-synthase: metB (BQ2027_MB1108).
6. From the product of step 3: L-Homoserine => O-Phospho-L-homoserine. ATP + L-Homoserine <=> ADP + O-Phospho-L-homoserine (R01771, EC 2.7.1.39). Catalysed by homoserine kinase: thrB (BQ2027_MB1328).
7. O-Phospho-L-homoserine => L-Cystathionine. Reaction R13363. No gene is listed for this step.
8. L-Cystathionine => L-Homocysteine. L-Cystathionine + H2O <=> L-Homocysteine + Ammonia + Pyruvate (R01286, EC 4.4.1.13). Catalysed by cysteine-S-conjugate beta-lyase: BQ2027_MB0077, BQ2027_MB2316.
9. L-Homocysteine => L-Methionine. 5-Methyltetrahydrofolate + L-Homocysteine <=> Tetrahydrofolate + L-Methionine (R00946, EC 2.1.1.13). Catalysed by 5-methyltetrahydrofolate--homocysteine methyltransferase: metH (BQ2027_MB2148C). Alternatively: 5-Methyltetrahydropteroyltri-L-glutamate + L-Homocysteine <=> Tetrahydropteroyltri-L-glutamate + L-Methionine (R04405, EC 2.1.1.14). Catalysed by 5-methyltetrahydropteroyltriglutamate--homocysteine methyltransferase: metE (BQ2027_MB1164C).

Cysteine biosynthesis, serine => cysteine (module M00021, complete in this genome)
1. L-Serine <=> O-Acetyl-L-serine. L-Serine + Acetyl-CoA <=> O-Acetyl-L-serine + CoA (R00586, EC 2.3.1.30). Catalysed by serine O-acetyltransferase: cysE (BQ2027_MB2363).
2. O-Acetyl-L-serine + Hydrogen sulfide => L-Cysteine. O-Acetyl-L-serine + Hydrogen sulfide <=> L-Cysteine + Acetate (R00897, EC 2.5.1.47). Catalysed by cysteine synthase: cysK1 (BQ2027_MB2362), BQ2027_MB3709.

Methionine degradation (module M00035, partly present)
1. L-Methionine => S-Adenosyl-L-methionine. Orthophosphate + Diphosphate + S-Adenosyl-L-methionine <=> ATP + L-Methionine + H2O (R00177, EC 2.5.1.6). Catalysed by S-adenosylmethionine synthetase: metK (BQ2027_MB1427).
2. S-Adenosyl-L-methionine => S-Adenosyl-L-homocysteine. Reaction R04858. No gene is listed for this step.
3. S-Adenosyl-L-homocysteine => L-Homocysteine. S-Adenosyl-L-homocysteine + H2O <=> Adenosine + L-Homocysteine (R00192, EC 3.13.2.1). Catalysed by adenosylhomocysteinase: sahH (BQ2027_MB3276C).
4. L-Serine + L-Homocysteine => L-Cystathionine. L-Serine + L-Homocysteine <=> L-Cystathionine + H2O (R01290, EC 4.2.1.22). Catalysed by cystathionine beta-synthase: cbs (BQ2027_MB1106).

Further reactions
S-Adenosylmethioninamine => 5'-Methylthioadenosine. S-Adenosylmethioninamine + Putrescine <=> 5'-Methylthioadenosine + Spermidine (R01920, EC 2.5.1.16). Catalysed by spermidine synthase: speE (BQ2027_MB2632).
5'-Methylthioadenosine => 5-Methylthio-D-ribose. 5'-Methylthioadenosine + H2O <=> Adenine + 5-Methylthio-D-ribose (R01401, EC 3.2.2.9). Catalysed by adenosylhomocysteine nucleosidase: mtn (BQ2027_MB0094).
5'-Methylthioadenosine => S-Methyl-5-thio-D-ribose 1-phosphate. 5'-Methylthioadenosine + Orthophosphate <=> Adenine + S-Methyl-5-thio-D-ribose 1-phosphate (R01402, EC 2.4.2.28). Catalysed by 5'-methylthioadenosine phosphorylase: pnp (BQ2027_MB0549); purine-nucleoside/S-methyl-5'-thioadenosine phosphorylase / adenosine deaminase: yfiH (BQ2027_MB2173C).
S-Adenosyl-L-homocysteine => S-Ribosyl-L-homocysteine. S-Adenosyl-L-homocysteine + H2O <=> S-Ribosyl-L-homocysteine + Adenine (R00194, EC 3.2.2.9). Catalysed by adenosylhomocysteine nucleosidase: mtn.
Methanethiol => L-Methionine. O-Acetyl-L-homoserine + Methanethiol <=> L-Methionine + Acetate (R00651, EC 2.5.1.49). Catalysed by O-acetylhomoserine (thiol)-lyase: metC (BQ2027_MB3372).
L-Homocysteine => L-Methionine. S-Methyl-L-methionine + L-Homocysteine <=> 2 L-Methionine (R11063, EC 2.1.1.10). Catalysed by homocysteine S-methyltransferase: mmuM (BQ2027_MB2485).
L-Homoserine => O-Acetyl-L-homoserine. Acetyl-CoA + L-Homoserine <=> CoA + O-Acetyl-L-homoserine (R01776, EC 2.3.1.31). Catalysed by homoserine O-acetyltransferase/O-succinyltransferase: metA.
O-Acetyl-L-homoserine => L-Homocysteine. O-Acetyl-L-homoserine + Hydrogen sulfide <=> L-Homocysteine + Acetate (R01287, EC 2.5.1.49). Catalysed by O-acetylhomoserine (thiol)-lyase: metC.
O-Acetyl-L-homoserine => L-Homocysteine. O-Acetyl-L-homoserine + Thiosulfate + Thioredoxin + H+ <=> L-Homocysteine + Sulfite + Thioredoxin disulfide + Acetate (R02026). Catalysed by cystathionine gamma-synthase: metB; O-acetylhomoserine (thiol)-lyase: metC.
O-Acetyl-L-homoserine => L-Cystathionine. O-Acetyl-L-homoserine + L-Cysteine <=> L-Cystathionine + Acetate (R03217, EC 2.5.1.48). Catalysed by cystathionine gamma-synthase: metB.
O-Succinyl-L-homoserine => 2-Oxobutanoate. O-Succinyl-L-homoserine + H2O <=> 2-Oxobutanoate + Succinate + Ammonia (R00999, EC 2.5.1.48). Catalysed by cystathionine gamma-synthase: metB.
2-Oxobutanoate <=> (S)-2-Aminobutanoate. (S)-2-Aminobutanoate + 2-Oxoglutarate <=> 2-Oxobutanoate + L-Glutamate (R10991, EC 2.6.1.42). Catalysed by branched-chain amino acid aminotransferase: ilvE (BQ2027_MB2233C).
(S)-2-Aminobutanoate => gamma-L-Glutamyl-L-2-aminobutyrate. ATP + L-Glutamate + (S)-2-Aminobutanoate <=> ADP + Orthophosphate + gamma-L-Glutamyl-L-2-aminobutyrate (R10993, EC 6.3.2.2). Catalysed by glutamate---cysteine ligase: gshA (BQ2027_MB3730C).
O-Succinyl-L-homoserine => L-Homocysteine. O-Succinyl-L-homoserine + Hydrogen sulfide <=> L-Homocysteine + Succinate (R01288, EC 2.5.1.48, 2.5.1.-). Catalysed by cystathionine gamma-synthase: metB; O-succinylhomoserine sulfhydrylase: metZ (BQ2027_MB0397).
L-Cysteine <=> Pyruvate. L-Cysteine + H2O <=> Hydrogen sulfide + Pyruvate + Ammonia (R00782, EC 4.4.1.13). Catalysed by cysteine-S-conjugate beta-lyase: BQ2027_MB0077, BQ2027_MB2316.
Mercaptopyruvate => Pyruvate. Mercaptopyruvate + Thioredoxin <=> Hydrogen sulfide + Pyruvate + Thioredoxin disulfide (R03105, EC 2.8.1.2). Catalysed by thiosulfate/3-mercaptopyruvate sulfurtransferase: cysA2 (BQ2027_MB0838C), sseB (BQ2027_MB2314), cyp141 (BQ2027_MB3144), sseA (BQ2027_MB3311).
L-Cystine => Thiocysteine. L-Cystine + H2O <=> Pyruvate + Ammonia + Thiocysteine (R02408, EC 4.4.1.13). Catalysed by cysteine-S-conjugate beta-lyase: BQ2027_MB0077, BQ2027_MB2316.
L-Serine => Dehydroalanine. L-Serine <=> Dehydroalanine + H2O (R00590, EC 4.3.1.17). Catalysed by L-serine dehydratase: sdaA (BQ2027_MB0070C).
O-Phospho-L-serine <=> 3-Phosphonooxypyruvate. O-Phospho-L-serine + 2-Oxoglutarate <=> 3-Phosphonooxypyruvate + L-Glutamate (R04173, EC 2.6.1.52). Catalysed by phosphoserine aminotransferase: serC (BQ2027_MB0908C).
3-Phosphonooxypyruvate <=> 3-Phospho-D-glycerate. 3-Phospho-D-glycerate + NAD+ <=> 3-Phosphonooxypyruvate + NADH + H+ (R01513, EC 1.1.1.95). Catalysed by D-3-phosphoglycerate dehydrogenase / 2-oxoglutarate reductase: serA2 (BQ2027_MB0749C), serA1 (BQ2027_MB3020C).
O-Phospho-L-serine => L-Cysteine. O-Phospho-L-serine + Hydrogen sulfide <=> L-Cysteine + Orthophosphate (R07274, EC 2.5.1.47). Catalysed by cysteine synthase: cysK1, BQ2027_MB3709.
O-Phospho-L-serine => S-Sulfo-L-cysteine. O-Phospho-L-serine + Thiosulfate <=> S-Sulfo-L-cysteine + Orthophosphate (R12092, EC 2.8.5.1). Catalysed by S-sulfo-L-cysteine synthase (3-phospho-L-serine-dependent): cysK2 (BQ2027_MB0871).
(2R)-3-Sulfolactate <=> 3-Sulfopyruvate. (2R)-3-Sulfolactate + NAD+ <=> 3-Sulfopyruvate + NADH + H+ (R07136, EC 1.1.1.37). Catalysed by malate dehydrogenase: mdh (BQ2027_MB1272).

Modules complete in this genome
Cysteine biosynthesis, serine => cysteine (M00021)
Methionine biosynthesis, aspartate => homoserine => methionine (M00017)
